One subsystem of AGORA2 Salmonella enterica subsp enterica serovar Enteritidis str 648901 1 17, a genome-scale metabolic model of Salmonella enterica subsp enterica serovar Enteritidis str 648901 1 17, version 2.01: 38 reactions and 62 genes.

- Water + Salicin 6-phosphate -> 2-(Hydroxymethyl)phenol + D-Glucose 6-phosphate in the cytosol. 6-phospho-beta-glucosidase (EC 3.2.1.86), encoded by WP_001270471.1 or SEEE1616_RS36705 or WP_001230141.1. MetaNetX MNXR68225.
- D-Glucose 6-phosphate <-> beta-D-glucose 6-phosphate in the cytosol. alpha-D-Glucose 6-phosphate ketol-isomerase (EC 5.3.1.9), encoded by WP_000790036.1 or SEEE1616_RS46280. MetaNetX MNXR69084.
- beta-D-glucose 6-phosphate <-> D-Fructose 6-phosphate in the cytosol. beta-D-Glucose 6-phosphate ketol-isomerase (EC 5.3.1.9), encoded by SEEE1616_RS46280 or WP_000790036.1. MetaNetX MNXR82946.
- ATP + D-Fructose 6-phosphate -> ADP + D-Fructose 1,6-bisphosphate + proton in the cytosol. Phosphofructokinase (EC 2.7.1.11), encoded by 984223.3.3356_22.peg or 984223.3.3561_23.peg. MetaNetX MNXR102507.
- D-Fructose 1,6-bisphosphate <-> Dihydroxyacetone phosphate + Glyceraldehyde 3-phosphate in the cytosol. Fructose-Bisphosphate Aldolase (EC 4.1.2.13), encoded by 984223.3.1342_4.peg or 984223.3.4433_5.peg. Rhea 14732; KEGG R01068; MetaNetX MNXR99459.
- Dihydroxyacetone phosphate <-> Glyceraldehyde 3-phosphate in the cytosol. Triose-Phosphate Isomerase (EC 5.3.1.1), encoded by 984223.3.3335_45.peg. KEGG R01015; MetaNetX MNXR104918.
- Glyceraldehyde 3-phosphate + Nicotinamide adenine dinucleotide + hydrogenphosphate <-> 3-Phospho-D-glyceroyl phosphate + proton + Nicotinamide adenine dinucleotide - reduced in the cytosol. Glyceraldehyde-3-Phosphate Dehydrogenase (EC 1.2.1.12, 1.2.1.59), no gene assigned. Rhea 10303; KEGG R01061; MetaNetX MNXR100040.
- 3-Phospho-D-glyceroyl phosphate + Water -> 3-Phospho-D-glycerate + proton + hydrogenphosphate in the cytosol. Acylphosphatase (EC 3.6.1.7), encoded by SEEE1616_RS39910. KEGG R01515; MetaNetX MNXR95410.
- 3-Phospho-D-glycerate + ATP <-> 3-Phospho-D-glyceroyl phosphate + ADP in the cytosol. Phosphoglycerate Kinase (EC 2.7.2.3), encoded by 984223.3.4434_30.peg. Rhea 14804; KEGG R01512; MetaNetX MNXR102538.
- 3-Phospho-D-glyceroyl phosphate <-> 2,3-bisphosphonato-D-glycerate(5-) + proton in the cytosol. Diphosphoglyceromutase (EC 5.4.2.4), encoded by SEEE1616_RS43205 or WP_001103643.1 or SEEE1616_RS43305. MetaNetX MNXR97765.
- Glyceraldehyde 3-phosphate + Nicotinamide adenine dinucleotide phosphate + hydrogenphosphate <-> 3-Phospho-D-glyceroyl phosphate + proton + Nicotinamide adenine dinucleotide phosphate - reduced in the cytosol. D-Glyceraldehyde-3-phosphate:NADP+ oxidoreductase(phosphorylating) (EC 1.2.1.13, 1.2.1.59), encoded by 984223.3.1933_12.peg or 984223.3.379_12.peg. MetaNetX MNXR50925.
- D-Glycerate 2-phosphate <-> 3-Phospho-D-glycerate in the cytosol. Phosphoglycerate Mutase (EC 5.4.2.1, 5.4.2.11, 5.4.2.12), encoded by 984223.3.1662_34.peg or 984223.3.448_33.peg or 984223.3.782_33.peg. Rhea 15904; KEGG R01518; MetaNetX MNXR102547.
- D-Fructose 1,6-bisphosphate + Water -> D-Fructose 6-phosphate + hydrogenphosphate in the cytosol. Fructose-Bisphosphatase (EC 3.1.3.11), encoded by 984223.3.3331_10.peg or 984223.3.883_8.peg. MetaNetX MNXR99465.
- D-Glucose 6-phosphate <-> D-Fructose 6-phosphate in the cytosol. Glucose-6-Phosphate Isomerase (EC 5.3.1.9), encoded by 984223.3.2229_27.peg. MetaNetX MNXR102535.
- D-Glucose 1-phosphate <-> D-Glucose 6-phosphate in the cytosol. Phosphoglucomutase (EC 5.4.2.2, 5.4.2.5, 5.4.2.8), encoded by SEEE1616_RS39700. KEGG R08639; MetaNetX MNXR102548.
- Water + Salicin 6-phosphate -> 2-(Hydroxymethyl)phenol + beta-D-glucose 6-phosphate in the cytosol. Salicin 6 phosphate glucohydrolase (EC 3.2.1.86), encoded by (WP_001270471.1 or SEEE1616_RS36705 or WP_001230141.1) or (WP_001230141.1 or WP_001270471.1 or SEEE1616_RS36705). MetaNetX MNXR54928.
- Arbutin 6-phosphate + Water -> D-Glucose 6-phosphate + Hydroquinone in the cytosol. Arbutin 6-phosphate glucohydrolase (EC 3.2.1.86), encoded by WP_001270471.1 or SEEE1616_RS36705 or WP_001230141.1. MetaNetX MNXR80352.
- Arbutin 6-phosphate + Water -> beta-D-glucose 6-phosphate + Hydroquinone in the cytosol. Arbutin 6-phosphate glucohydrolase (EC 3.2.1.86), encoded by (WP_001270471.1 or SEEE1616_RS36705 or WP_001230141.1) or (WP_001230141.1 or WP_001270471.1 or SEEE1616_RS36705). MetaNetX MNXR79708.
- Ethanol + Nicotinamide adenine dinucleotide <-> Acetaldehyde + proton + Nicotinamide adenine dinucleotide - reduced in the cytosol. alcohol dehydrogenase (ethanol) (EC 1.1.1.1, 1.1.1.71), encoded by (SEEE1616_RS45100 or WP_000645184.1 or WP_000864924.1 or WP_000152558.1 or SEEE1616_RS28145 or SEEE1616_RS33230) or (WP_000152558.1 or SEEE1616_RS28145 or SEEE1616_RS33230 or WP_000645184.1 or WP_000864924.1 or SEEE1616_RS45100). Rhea 25293; KEGG R00754; MetaNetX MNXR95725.
- Acetaldehyde + Water + Nicotinamide adenine dinucleotide -> Acetate + 2 proton + Nicotinamide adenine dinucleotide - reduced in the cytosol. Aldehyde Dehydrogenase (Acetaldehyde, NAD) (EC 1.2.1.3, 1.2.1.5), encoded by WP_001097684.1 or WP_001286397.1 or SEEE1616_RS36320 or WP_000183988.1. Rhea 25297; KEGG R00710; MetaNetX MNXR95749.
- Acetate + ATP + Coenzyme A -> Acetyl-CoA + AMP + Diphosphate in the cytosol. Acetyl Coenzyme A Synthetase (EC 6.2.1.1), encoded by WP_000083871.1 or SEEE1616_RS46025. Rhea 23179; KEGG R00235; MetaNetX MNXR95413.
- S-Acetyldihydrolipoamide + Coenzyme A <-> Acetyl-CoA + dihydrolipoamide in the cytosol. pyruvate dehydrogenase (dihydrolipoamide) reversible (EC 2.3.1.12), encoded by SEEE1616_RS34905. MetaNetX MNXR55828.
- dihydrolipoamide + Nicotinamide adenine dinucleotide -> proton + lipoamide + Nicotinamide adenine dinucleotide - reduced in the cytosol. pyruvate dehydrogenase (dihydrolipoamide dehydrogenase) (EC 1.8.1.4), encoded by SEEE1616_RS29140 or WP_000972965.1. MetaNetX MNXR55548.
- Acetaldehyde + Thiamine diphosphate <-> Hydroxy ethyl Thiamin diphosphate in the cytosol. Thiamin diphosphate carboxylase, encoded by SEEE1616_RS28810 or SEEE1616_RS28810. MetaNetX MNXR73687.
- D-Glyceraldehyde + Water + Nicotinamide adenine dinucleotide -> D-glycerate + 2 proton + Nicotinamide adenine dinucleotide - reduced in the cytosol. aldehyde dehydrogenase D glyceraldehyde NAD, encoded by SEEE1616_RS36320 or WP_001097684.1 or WP_001286397.1 or WP_000183988.1.
- 6-Phospho-beta-D-glucosyl-(1,4)-D-glucose + Water -> D-Glucose 6-phosphate + D-glucose in the cytosol. 6-phospho-beta-glucosidase (EC 3.2.1.86), encoded by (SEEE1616_RS36705 or WP_001270471.1 or WP_001230141.1) or (WP_001270471.1 or SEEE1616_RS36705 or WP_001230141.1). MetaNetX MNXR93692.
- beta D-glucose <-> D-glucose in the cytosol. aldose 1-epimerase (glucose), reversible (EC 5.1.3.3), encoded by (SEEE1616_RS28465 or WP_001675324.1) or SEEE1616_RS28450. MetaNetX MNXR93728.
- ATP + D-glucose -> ADP + D-Glucose 6-phosphate + proton in the cytosol. Hexokinase (D-Glucose:ATP) (EC 2.7.1.1, 2.7.1.2), encoded by SEEE1616_RS28800 or WP_000170380.1. Rhea 17828; KEGG R00299; MetaNetX MNXR100612.
- D-Glycerate 2-phosphate <-> Water + Phosphoenolpyruvate in the cytosol. Enolase (EC 4.2.1.11), encoded by 984223.3.4302_3.peg. Rhea 10167; KEGG R00658; MetaNetX MNXR97932.
- ADP + proton + Phosphoenolpyruvate -> ATP + Pyruvate in the cytosol. Pyruvate Kinase (EC 2.7.1.40), encoded by 984223.3.2384_36.peg or 984223.3.3614_36.peg or 984223.3.3615_36.peg. Rhea 18160; KEGG R00200; MetaNetX MNXR103371.
- L-lactate + Nicotinamide adenine dinucleotide <-> proton + Nicotinamide adenine dinucleotide - reduced + Pyruvate in the cytosol. L-Lactate Dehydrogenase (EC 1.1.1.27), encoded by SEEE1616_RS30415 or SEEE1616_RS30415. Rhea 23447; KEGG R00703; MetaNetX MNXR101040.
- ATP + Water + Pyruvate -> AMP + 2 proton + Phosphoenolpyruvate + hydrogenphosphate in the cytosol. phosphoenolpyruvate synthase (EC 2.7.9.2), encoded by SEEE1616_RS34155 or WP_000069336.1. MetaNetX MNXR4414.
- ATP + D-Fructose 1-phosphate -> ADP + D-Fructose 1,6-bisphosphate + proton in the cytosol. fructose-1-phosphate kinase (EC 2.7.1.56), encoded by (unknown gene and (SEEE1616_RS37890 or WP_000091249.1)) or (SEEE1616_RS28460 or WP_001049364.1). MetaNetX MNXR2301.
- D-Glucose 1-phosphate + Water -> D-glucose + hydrogenphosphate in the cytosol. Glucose-1-phosphatase, irreversible, encoded by WP_000965695.1.
- ATP + D-Glucose 1-phosphate + proton -> ADP alpha-D-glucoside(2-) + Diphosphate in the cytosol. glucose-1-phosphate adenylyltransferase (EC 2.7.7.27), encoded by unknown gene and (SEEE1616_RS33475 or WP_000253995.1). MetaNetX MNXR33815.
- ATP + beta D-glucose -> ADP + beta-D-glucose 6-phosphate + proton in the cytosol. ATPD-glucose 6-phosphotransferase (EC 2.7.1.1), encoded by SEEE1616_RS28800 or WP_000170380.1. MetaNetX MNXR5673.
- 3-Phospho-D-erythronate <-> Water + Phosphoenol-4-deoxy-3-tetrulosonate in the cytosol. 3-Phospho-D-erythronate hydro-lyase, encoded by SEEE1616_RS35660 or WP_001255563.1.
- ATP + D-Tagatose 6-phosphate -> ADP + proton + D-Tagatose 1,6-biphosphate in the cytosol. Phosphofructokinase (EC 2.7.1.11), encoded by ((WP_000091249.1 or SEEE1616_RS37890) and unknown gene) or SEEE1616_RS43600 or (WP_001049364.1 or SEEE1616_RS28460). MetaNetX MNXR4173.

Subsystem: Glycolysis/gluconeogenesis